One subsystem of Pantoea.dispersa_13_model (LanCong07/maize), a genome-scale metabolic model of Pantoea dispersa: 12 reactions and 2 genes.
The model file names no subsystems; reactions are grouped by the subsystem or pathway that their identifiers have in BiGG, VMH, KEGG or MetaCyc, so a group may be only a fragment of its pathway.

- H2O + Two disacharide linked murein units, tripeptide crosslinked tetrapeptide (A2pm->D-ala) (middle of chain) => Two linked disacharide tetrapeptide and tripeptide murein units (uncrosslinked, middle of chain) in the periplasm. Murein D,D-endopeptidase (murein3px4p) (periplasm), no gene assigned.
- Two linked disacharide tetrapeptide and tripeptide murein units (uncrosslinked, middle of chain) => N-Acetyl-D-glucosamine(anhydrous)N-Acetylmuramyl-tripeptide + N-Acetyl-D-glucosamine(anhydrous)N-Acetylmuramyl-tetrapeptide in the periplasm. Murein lytic transglycosylase (murein4p3p) (periplasm), encoded by bin1_SPAdes_re_assembly_contigs_fa_3 or bin1_SPAdes_re_assembly_contigs_fa_41.
- N-Acetyl-D-glucosamine(anhydrous)N-Acetylmuramyl-tripeptide + H2O => L-alanine-D-glutamate-meso-2,6-diaminoheptanedioate + N-Acetyl-D-glucosamine(anhydrous)N-Acetylmuramic acid in the periplasm. N-Acetyl-D-glucosamine(anhydrous)N-Acetylmuramyl-tripeptide amidase (periplasm), no gene assigned.
- L-alanine-D-glutamate-meso-2,6-diaminoheptanedioate [periplasm] + ATP [cytosol] + H2O [cytosol] => L-alanine-D-glutamate-meso-2,6-diaminoheptanedioate [cytosol] + ADP [cytosol] + H+ [cytosol] + Phosphate [cytosol]. Tripeptide (LalaDgluMdap) transport via ABC system (periplasm), no gene assigned.
- L-alanine-D-glutamate-meso-2,6-diaminoheptanedioate + ATP + UDP-N-acetylmuramate => ADP + H+ + Phosphate + UDP-N-acetylmuramoyl-L-alanyl-D-gamma-glutamyl-meso-2,6-diaminopimelate in the cytosol. UDP-N-acetylmuramate:L-alanyl-gamma-D-glutamyl-meso-diaminopimelate ligase, no gene assigned.
- N-Acetyl-D-glucosamine(anhydrous)N-Acetylmuramyl-tetrapeptide + H2O => L-alanine-D-glutamate-meso-2,6-diaminoheptanedioate-D-alanine + N-Acetyl-D-glucosamine(anhydrous)N-Acetylmuramic acid in the periplasm. N-Acetyl-D-glucosamine(anhydrous)N-Acetylmuramyl-tetrapeptide amidase (periplasm), no gene assigned.
- H2O + Three disacharide linked murein units (tetrapeptide crosslinked tetrapeptide (A2pm->D-ala) & tetrapeptide corsslinked tetrapeptide (A2pm->D-ala)) (middle of chain) => Three disacharide linked murein units (tetrapeptide crosslinked tetrapeptide (A2pm->D-ala), one uncrosslinked tetrapaptide) (middle of chain) in the periplasm. Murein D,D-endopeptidase (murein4px4px4p) (periplasm), no gene assigned.
- Three disacharide linked murein units (tetrapeptide crosslinked tetrapeptide (A2pm->D-ala), one uncrosslinked tetrapaptide) (middle of chain) => N-Acetyl-D-glucosamine(anhydrous)N-Acetylmuramyl-tetrapeptide + Two disacharide linked murein units, tetrapeptide corsslinked tetrapeptide (A2pm->D-ala) (middle of chain) in the periplasm. Murein lytic transglycosylase (murein4px4p4p) (periplasm), encoded by bin1_SPAdes_re_assembly_contigs_fa_3 or bin1_SPAdes_re_assembly_contigs_fa_41.
- H2O + Two disacharide linked murein units, tetrapeptide corsslinked tetrapeptide (A2pm->D-ala) (middle of chain) => Two linked disacharide tetrapeptide murein units (uncrosslinked, middle of chain) in the periplasm. Murein D,D-endopeptidase (murein4px4p) (periplasm), no gene assigned.
- Two linked disacharide tetrapeptide murein units (uncrosslinked, middle of chain) => 2 N-Acetyl-D-glucosamine(anhydrous)N-Acetylmuramyl-tetrapeptide in the periplasm. Murein lytic transglycosylase (murein4p4p) (periplasm), encoded by bin1_SPAdes_re_assembly_contigs_fa_3 or bin1_SPAdes_re_assembly_contigs_fa_41.
- H2O + Two disacharide linked murein units, tripeptide crosslinked tripeptide (A2pm->A2pm) (middle of chain) => Two linked disacharide tripeptide murein units (uncrosslinked, middle of chain) in the periplasm. Murein L,D-endopeptidase (murein3px3p) (periplasm), no gene assigned.
- Two linked disacharide tripeptide murein units (uncrosslinked, middle of chain) => 2 N-Acetyl-D-glucosamine(anhydrous)N-Acetylmuramyl-tripeptide in the periplasm. Murein lytic transglycosylase (murein3p3p) (periplasm), encoded by bin1_SPAdes_re_assembly_contigs_fa_3 or bin1_SPAdes_re_assembly_contigs_fa_41.

Subsystem: Murein Recycling